A KEGG organism pathway
Organism: Solanum stenotomum (Eukaryotes > Plants > Eudicots > Nightshade family) (part 6 of 6)
Projected from a reference pathway through KEGG orthologs, so not all of it need apply to this organism.

Further reactions:
  IMP <=> 1-(5'-Phosphoribosyl)-5-formamido-4-imidazolecarboxamide. IMP + H2O <=> 1-(5'-Phosphoribosyl)-5-formamido-4-imidazolecarboxamide (R01127, EC 3.5.4.10). Catalysed by phosphoribosylaminoimidazolecarboxamide formyltransferase / IMP cyclohydrolase: 125841236.
  IMP <=> Xanthosine 5'-phosphate. IMP + NAD+ + H2O <=> Xanthosine 5'-phosphate + NADH + H+ (R01130, EC 1.1.1.205). Catalysed by IMP dehydrogenase: 125864956.
  Xanthosine 5'-phosphate <=> Xanthine. Xanthosine 5'-phosphate + Diphosphate <=> Xanthine + 5-Phospho-alpha-D-ribose 1-diphosphate (R02142, EC 2.4.2.8). Catalysed by hypoxanthine phosphoribosyltransferase: 125855177.
  Xanthosine 5'-phosphate <=> Xanthosine. Xanthosine 5'-phosphate + H2O <=> Xanthosine + Orthophosphate (R02719, EC 3.1.3.5). Catalysed by 5'/3'-nucleotidase: 125859666, 125871428, 125873172, 125874431, 125874433.
  L-Asparagine <=> L-Aspartate. L-Asparagine + H2O <=> L-Aspartate + Ammonia (R00485, EC 3.5.1.1). Catalysed by L-asparaginase / beta-aspartyl-peptidase: 125857150, 125860460, 125874858.
  Sulfate <=> Adenylyl sulfate. ATP + Sulfate <=> Diphosphate + Adenylyl sulfate (R00529, EC 2.7.7.4). Catalysed by 3'-phosphoadenosine 5'-phosphosulfate synthase: 125857820, 125870671.
  L-Asparagine <=> L-Aspartate. ATP + L-Aspartate + L-Glutamine + H2O <=> AMP + Diphosphate + L-Asparagine + L-Glutamate (R00578, EC 6.3.5.4). Catalysed by asparagine synthase (glutamine-hydrolysing): 125855629, 125872801.
  N-Acetylornithine <=> L-Ornithine. N-Acetylornithine + H2O <=> Acetate + L-Ornithine (R00669, EC 3.5.1.14, 3.5.1.16). Catalysed by acetylornithine deacetylase: 125878518, 125878519, 125878520; aminoacylase: 125843613, 125870979.
  (S)-Lactate <=> Pyruvate. (S)-Lactate + NAD+ <=> Pyruvate + NADH + H+ (R00703, EC 1.1.1.27). Catalysed by L-lactate dehydrogenase: 125841474, 125842639.
  Ethanol <=> Acetaldehyde. Ethanol + NADP+ <=> Acetaldehyde + NADPH + H+ (R00746, EC 1.1.1.2). Catalysed by alcohol dehydrogenase (NADP+): 125850507, 125871459.
  Ethanol <=> Acetaldehyde. Ethanol + NAD+ <=> Acetaldehyde + NADH + H+ (R00754, EC 1.1.1.1). Catalysed by S-(hydroxymethyl)glutathione dehydrogenase / alcohol dehydrogenase: 125845496, 125857011, 125863026, 125867936, 125870164; alcohol dehydrogenase class-P: 125842550, 125850537, 125859044, 125874558, 125874627.
  5-Phosphoribosylamine <=> 5-Phospho-alpha-D-ribose 1-diphosphate. 5-Phosphoribosylamine + Diphosphate + L-Glutamate <=> L-Glutamine + 5-Phospho-alpha-D-ribose 1-diphosphate + H2O (R01072, EC 2.4.2.14). Catalysed by amidophosphoribosyltransferase: 125862458, 125871452.
  L-Leucine <=> 4-Methyl-2-oxopentanoate. L-Leucine + 2-Oxoglutarate <=> 4-Methyl-2-oxopentanoate + L-Glutamate (R01090, EC 2.6.1.42). Catalysed by branched-chain amino acid aminotransferase: 125846366, 125855530, 125855531, 125859846, 125863148, 125863149, 125875695.
  Butanoyl-CoA <=> Crotonoyl-CoA. Butanoyl-CoA + FAD <=> FADH2 + Crotonoyl-CoA (R01175, EC 1.3.3.6, 1.3.8.7). Catalysed by acyl-CoA oxidase: 125841509, 125843170, 125855214, 125864400, 125864743, 125866229; acyl-CoA dehydrogenase: 125853780, 125866989.
  L-Asparagine <=> 3-Cyano-L-alanine. L-Asparagine <=> 3-Cyano-L-alanine + H2O (R01267, EC 3.5.5.4, 4.2.1.65). Catalysed by beta-cyano-L-alanine hydratase/nitrilase: 125844989.
  alpha-D-Glucose <=> beta-D-Glucose (R01602, EC 5.1.3.3). Catalysed by aldose 1-epimerase: 125846324, 125846325, 125846326, 125846327, 125846328, 125846330, 125857829, 125857830, 125860080.
  beta-D-Glucose <=> beta-D-Glucose 6-phosphate. ATP + beta-D-Glucose <=> ADP + beta-D-Glucose 6-phosphate (R01600, EC 2.7.1.1). Catalysed by hexokinase: 125845168, 125846356, 125855434, 125859336, 125861759, 125874793.
  alpha-D-Glucose <=> alpha-D-Glucose 6-phosphate. ATP + alpha-D-Glucose <=> ADP + alpha-D-Glucose 6-phosphate (R01786, EC 2.7.1.1). Catalysed by hexokinase: 125845168, 125846356, 125855434, 125859336, 125861759, 125874793.
  (S)-3-Hydroxybutanoyl-CoA <=> Acetoacetyl-CoA. (S)-3-Hydroxybutanoyl-CoA + NAD+ <=> Acetoacetyl-CoA + NADH + H+ (R01975, EC 1.1.1.35). Catalysed by enoyl-CoA hydratase/3-hydroxyacyl-CoA dehydrogenase: 125841791, 125853782, 125861844, 125861910, 125872449, 125876862.
  2-Hexaprenyl-3-methyl-5-hydroxy-6-methoxy-1,4-benzoquinone <=> Ubiquinone-6. 2-Hexaprenyl-3-methyl-5-hydroxy-6-methoxy-1,4-benzoquinone + S-Adenosyl-L-methionine <=> Ubiquinone-6 + S-Adenosyl-L-homocysteine (R02175, EC 2.1.1.64). Catalysed by polyprenyldihydroxybenzoate methyltransferase / 3-demethylubiquinol 3-O-methyltransferase: 125876596.
  N-Acetylornithine <=> N-Acetyl-L-glutamate 5-semialdehyde. N-Acetylornithine + 2-Oxoglutarate <=> N-Acetyl-L-glutamate 5-semialdehyde + L-Glutamate (R02283, EC 2.6.1.11). Catalysed by acetylornithine aminotransferase: 125841268.
  Cinnamaldehyde <=> Cinnamoyl-CoA. Cinnamaldehyde + CoA + NADP+ <=> Cinnamoyl-CoA + NADPH + H+ (R02506, EC 1.2.1.44). Catalysed by cinnamoyl-CoA reductase: 125849754, 125849755, 125849757, 125849758, 125850024, 125860017.
  (+)-Neomenthol <=> (-)-Menthone. (+)-Neomenthol + NADP+ <=> (-)-Menthone + NADPH + H+ (R02548, EC 1.1.1.208). Catalysed by (+)-neomenthol dehydrogenase: 125844266, 125844270, 125845101, 125845283, 125845556, 125852423, 125864463, 125867283, 125867319.
  Prunasin <=> Mandelonitrile. Prunasin + H2O <=> Mandelonitrile + D-Glucose (R02558, EC 3.2.1.21). Catalysed by beta-glucosidase: 125845181, 125864147, 125871004, 125871833, 125875796, 125878177; beta-glucosidase: 125843839, 125844488, 125853669, 125854974, 125872057, 125872708, 125872897, 125872948; beta-glucosidase: 125846824, 125858108, 125859153, 125861201, 125875616, 125875624, 125875641.
  Long-chain acyl-CoA <=> Long-chain fatty acid. Long-chain acyl-CoA + H2O <=> Long-chain fatty acid + CoA (R09450, EC 3.1.2.2). Catalysed by acyl-coenzyme A thioesterase 1/2/4: 125851424, 125877364.
  Long-chain acyl-CoA <=> Wax ester (R09474, EC 2.3.1.20). Catalysed by diacylglycerol/phytol O-acyltransferase: 125847838, 125853296.
  Long-chain acyl-CoA <=> Long-chain alcohol. Long-chain acyl-CoA + 2 NADPH + 2 H+ <=> Long-chain alcohol + 2 NADP+ + CoA (R10104, EC 1.2.1.84). Catalysed by alcohol-forming fatty acyl-CoA reductase: 125844095, 125844097, 125844099, 125844100, 125844137, 125844579, 125851126, 125853548, 125859503, 125860011, 125870977, 125871188, 125871886, 125871887, 125872422, 125872807, 125873204, 125873206.
  Long-chain alcohol <=> Wax ester. Long-chain acyl-CoA + Long-chain alcohol <=> CoA + Wax ester (R13459, EC 2.3.1.75). Catalysed by long-chain-alcohol O-fatty-acyltransferase: 125874802, 125875656, 125875657.
  Tropine <=> Tropinone. Tropine + NADP+ <=> Tropinone + NADPH + H+ (R02832, EC 1.1.1.206). Catalysed by tropinone reductase I: 125850477, 125850478, 125850512, 125850514, 125850729, 125855240, 125859467, 125859468, 125864940, 125864943, 125872752, 125874316, 125874317, 125874318, 125874319.
  Tropinone <=> Pseudotropine. Tropinone + NADPH + H+ <=> Pseudotropine + NADP+ (R06734, EC 1.1.1.236). Catalysed by tropinone reductase II: 125856831.
  Prunasin <=> Amygdalin. Prunasin + D-Glucose <=> Amygdalin + H2O (R02985, EC 3.2.1.21). Catalysed by beta-glucosidase: 125845181, 125864147, 125871004, 125871833, 125875796, 125878177; beta-glucosidase: 125843839, 125844488, 125853669, 125854974, 125872057, 125872708, 125872897, 125872948; beta-glucosidase: 125846824, 125858108, 125859153, 125861201, 125875616, 125875624, 125875641.
  (S)-3-Hydroxybutanoyl-CoA <=> Crotonoyl-CoA. (S)-3-Hydroxybutanoyl-CoA <=> Crotonoyl-CoA + H2O (R03026, EC 4.2.1.17). Catalysed by enoyl-CoA hydratase: 125842265; enoyl-CoA hydratase/3-hydroxyacyl-CoA dehydrogenase: 125841791, 125853782, 125861844, 125861910, 125872449, 125876862.
  (S)-2-Methylbutanoyl-CoA <=> 2-Methylbut-2-enoyl-CoA. (S)-2-Methylbutanoyl-CoA + Acceptor <=> 2-Methylbut-2-enoyl-CoA + Reduced acceptor (R03172, EC 1.3.8.7). Catalysed by acyl-CoA dehydrogenase: 125853780, 125866989.
  Links (S)-2-Methylbutanoyl-CoA and CoA. (S)-2-Methylbutanoyl-CoA + Enzyme N6-(dihydrolipoyl)lysine <=> CoA + [Dihydrolipoyllysine-residue (2-methylpropanoyl)transferase] S-(2-methylbutanoyl)dihydrolipoyllysine (R03174, EC 2.3.1.168). Catalysed by 2-oxoisovalerate dehydrogenase E2 component (dihydrolipoyl transacylase): 125853795.
  Lathosterol <=> 5alpha-Cholest-8-en-3beta-ol (R03353, EC 5.3.3.5). Catalysed by cholestenol Delta-isomerase: 125873275.
  (3Z)-Phytochromobilin <=> Biliverdin. (3Z)-Phytochromobilin + 2 Oxidized ferredoxin <=> Biliverdin + 2 Reduced ferredoxin (R03678, EC 1.3.7.4). Catalysed by phytochromobilin:ferredoxin oxidoreductase: 125863480.
  5-Phosphoribosylamine <=> 5'-Phosphoribosylglycinamide. ATP + 5-Phosphoribosylamine + Glycine <=> ADP + Orthophosphate + 5'-Phosphoribosylglycinamide (R04144, EC 6.3.4.13). Catalysed by phosphoribosylamine---glycine ligase: 125844318.
  5'-Phosphoribosylglycinamide <=> 5'-Phosphoribosyl-N-formylglycinamide. 10-Formyltetrahydrofolate + 5'-Phosphoribosylglycinamide <=> Tetrahydrofolate + 5'-Phosphoribosyl-N-formylglycinamide (R04325, EC 2.1.2.2). Catalysed by phosphoribosylglycinamide formyltransferase: 125844150.
  5'-Phosphoribosyl-N-formylglycinamide <=> 2-(Formamido)-N1-(5'-phosphoribosyl)acetamidine. ATP + 5'-Phosphoribosyl-N-formylglycinamide + L-Glutamine + H2O <=> ADP + Orthophosphate + 2-(Formamido)-N1-(5'-phosphoribosyl)acetamidine + L-Glutamate (R04463, EC 6.3.5.3). Catalysed by phosphoribosylformylglycinamidine synthase: 125849510, 125878326.
  2-(Formamido)-N1-(5'-phosphoribosyl)acetamidine <=> Aminoimidazole ribotide. ATP + 2-(Formamido)-N1-(5'-phosphoribosyl)acetamidine <=> ADP + Orthophosphate + Aminoimidazole ribotide (R04208, EC 6.3.3.1). Catalysed by phosphoribosylformylglycinamidine cyclo-ligase: 125845923, 125849913.
  1-(5-Phospho-D-ribosyl)-5-amino-4-imidazolecarboxylate <=> Aminoimidazole ribotide. 1-(5-Phospho-D-ribosyl)-5-amino-4-imidazolecarboxylate <=> Aminoimidazole ribotide + CO2 (R04209, EC 4.1.1.21). Catalysed by phosphoribosylaminoimidazole carboxylase: 125844841.
  1-(5-Phospho-D-ribosyl)-5-amino-4-imidazolecarboxylate <=> 1-(5'-Phosphoribosyl)-5-amino-4-(N-succinocarboxamide)-imidazole. ATP + 1-(5-Phospho-D-ribosyl)-5-amino-4-imidazolecarboxylate + L-Aspartate <=> ADP + Orthophosphate + 1-(5'-Phosphoribosyl)-5-amino-4-(N-succinocarboxamide)-imidazole (R04591, EC 6.3.2.6). Catalysed by phosphoribosylaminoimidazole-succinocarboxamide synthase: 125845982.
  1-(5'-Phosphoribosyl)-5-amino-4-(N-succinocarboxamide)-imidazole <=> 1-(5'-Phosphoribosyl)-5-amino-4-imidazolecarboxamide. 1-(5'-Phosphoribosyl)-5-amino-4-(N-succinocarboxamide)-imidazole <=> Fumarate + 1-(5'-Phosphoribosyl)-5-amino-4-imidazolecarboxamide (R04559, EC 4.3.2.2). Catalysed by adenylosuccinate lyase: 125876005.
  1-(5'-Phosphoribosyl)-5-amino-4-imidazolecarboxamide <=> 1-(5'-Phosphoribosyl)-5-formamido-4-imidazolecarboxamide. 10-Formyltetrahydrofolate + 1-(5'-Phosphoribosyl)-5-amino-4-imidazolecarboxamide <=> Tetrahydrofolate + 1-(5'-Phosphoribosyl)-5-formamido-4-imidazolecarboxamide (R04560, EC 2.1.2.3). Catalysed by phosphoribosylaminoimidazolecarboxamide formyltransferase / IMP cyclohydrolase: 125841236.
  (2S,3S)-3-Hydroxy-2-methylbutanoyl-CoA <=> 2-Methylbut-2-enoyl-CoA. (2S,3S)-3-Hydroxy-2-methylbutanoyl-CoA <=> 2-Methylbut-2-enoyl-CoA + H2O (R04204, EC 4.2.1.17). Catalysed by enoyl-CoA hydratase: 125842265.
  (-)-Jasmonic acid <=> Methyl jasmonate. S-Adenosyl-L-methionine + (-)-Jasmonic acid <=> S-Adenosyl-L-homocysteine + Methyl jasmonate (R05759, EC 2.1.1.141). Catalysed by jasmonate O-methyltransferase: 125855059.
  Divinyl chlorophyllide a <=> Chlorophyllide. Divinyl chlorophyllide a + NADPH + H+ <=> Chlorophyllide + NADP+ (R06272, EC 1.3.1.75). Catalysed by divinyl chlorophyllide a 8-vinyl-reductase: 125874803.
  Chlorophyllide <=> Protochlorophyllide. Chlorophyllide + NADP+ <=> Protochlorophyllide + NADPH + H+ (R03845, EC 1.3.1.33). Catalysed by protochlorophyllide reductase: 125864684, 125867124, 125875802.
  Protochlorophyllide <=> Divinylprotochlorophyllide. Divinylprotochlorophyllide + NADPH + H+ <=> Protochlorophyllide + NADP+ (R06896, EC 1.3.1.75). Catalysed by divinyl chlorophyllide a 8-vinyl-reductase: 125874803.
  Chlorophyllide <=> Chlorophyll a. Chlorophyll a + H2O <=> Chlorophyllide + Phytol (R05618, EC 3.1.1.14). Catalysed by chlorophyllase: 125851858, 125863323, 125870968, 125874432.
  Chlorophyll a <=> Pheophytin a. Chlorophyll a + 2 H+ <=> Pheophytin a + Magnesium cation (R08584, EC 4.99.1.10). Catalysed by magnesium dechelatase: 125842119, 125854231, 125863168.
  Chlorophyllide <=> Chlorophyll a. Chlorophyllide + Phytyl diphosphate <=> Chlorophyll a + Diphosphate (R06284, EC 2.5.1.62). Catalysed by chlorophyll/bacteriochlorophyll a synthase: 125871625.
  Chlorophyllide <=> 7(1)-Hydroxychlorophyllide a. Chlorophyllide + Oxygen + NADPH + H+ <=> 7(1)-Hydroxychlorophyllide a + H2O + NADP+ (R08203, EC 1.14.13.122). Catalysed by chlorophyllide a oxygenase: 125843610, 125873766.
  7(1)-Hydroxychlorophyllide a <=> Chlorophyllide b. 7(1)-Hydroxychlorophyllide a + Oxygen + NADPH + H+ <=> Chlorophyllide b + 2 H2O + NADP+ (R08204, EC 1.14.13.122). Catalysed by chlorophyllide a oxygenase: 125843610, 125873766.
  Chlorophyllide b <=> Chlorophyll b. Chlorophyllide b + Phytyl diphosphate <=> Chlorophyll b + Diphosphate (R09067, EC 2.5.1.62). Catalysed by chlorophyll/bacteriochlorophyll a synthase: 125871625.
  Chlorophyll b <=> 7(1)-Hydroxychlorophyll a. 7(1)-Hydroxychlorophyll a + NAD+ <=> Chlorophyll b + NADH + H+ (R09069, EC 1.1.1.294). Catalysed by chlorophyll(ide) b reductase: 125842313, 125876425.
  7(1)-Hydroxychlorophyll a <=> Chlorophyll a. 7(1)-Hydroxychlorophyll a + 2 Reduced ferredoxin + 2 H+ <=> Chlorophyll a + 2 Oxidized ferredoxin + H2O (R09071, EC 1.17.7.2). Catalysed by 7-hydroxymethyl chlorophyll a reductase: 125870673.
  Chlorophyll b <=> 7(1)-Hydroxychlorophyll a. 7(1)-Hydroxychlorophyll a + NADP+ <=> Chlorophyll b + NADPH + H+ (R09070, EC 1.1.1.294). Catalysed by chlorophyll(ide) b reductase: 125842313, 125876425.
  Chlorophyllide b <=> Chlorophyll b. Chlorophyll b + H2O <=> Chlorophyllide b + Phytol (R09068, EC 3.1.1.14). Catalysed by chlorophyllase: 125851858, 125863323, 125870968, 125874432.
  7(1)-Hydroxychlorophyllide a <=> Chlorophyllide b. 7(1)-Hydroxychlorophyllide a + NAD+ <=> Chlorophyllide b + NADH + H+ (R08914, EC 1.1.1.294). Catalysed by chlorophyll(ide) b reductase: 125842313, 125876425.
  7(1)-Hydroxychlorophyllide a <=> Chlorophyllide b. 7(1)-Hydroxychlorophyllide a + NADP+ <=> Chlorophyllide b + NADPH + H+ (R08915, EC 1.1.1.294). Catalysed by chlorophyll(ide) b reductase: 125842313, 125876425.
  Chlorophyllide <=> Pheophorbide a. Chlorophyllide + 2 H+ <=> Pheophorbide a + Magnesium cation (R09033, EC 4.99.1.10). Catalysed by magnesium dechelatase: 125842119, 125854231, 125863168.
  Pheophorbide a <=> Red chlorophyll catabolite. Pheophorbide a + 2 Reduced ferredoxin + 2 H+ + Oxygen <=> Red chlorophyll catabolite + 2 Oxidized ferredoxin (R08921, EC 1.14.15.17). Catalysed by pheophorbide a oxygenase: 125844498.
  Bacteriochlorophyllide a <=> Geranylgeranyl bacteriochlorophyllide a. Geranylgeranyl diphosphate + Bacteriochlorophyllide a <=> Geranylgeranyl bacteriochlorophyllide a + Diphosphate (R11514, EC 2.5.1.133). Catalysed by chlorophyll/bacteriochlorophyll a synthase: 125871625.
  Divinyl chlorophyllide a <=> Divinylprotochlorophyllide. Divinyl chlorophyllide a + NADP+ <=> Divinylprotochlorophyllide + NADPH + H+ (R06286, EC 1.3.1.33). Catalysed by protochlorophyllide reductase: 125864684, 125867124, 125875802.
  (-)-Epiafzelechin <=> Pelargonidin. (-)-Epiafzelechin + 2 NADP+ <=> Pelargonidin + 2 NADPH + H+ (R06541, EC 1.3.1.77). Catalysed by anthocyanidin reductase: 125860515.
  (-)-Epicatechin <=> Cyanidin. (-)-Epicatechin + 2 NADP+ <=> Cyanidin + 2 NADPH + H+ (R06542, EC 1.3.1.77). Catalysed by anthocyanidin reductase: 125860515.
  Cyanidin <=> Leucocyanidin. Cyanidin + Succinate + CO2 + 2 H2O <=> Leucocyanidin + 2-Oxoglutarate + Oxygen + H+ (R05036, EC 1.14.20.4). Catalysed by anthocyanidin synthase: 125841259.
  Leucocyanidin <=> Taxifolin. Leucocyanidin + NADP+ <=> Taxifolin + NADPH + H+ (R03636, EC 1.1.1.219). Catalysed by bifunctional dihydroflavonol 4-reductase/flavanone 4-reductase: 125846336.
  Leucocyanidin <=> Taxifolin. Leucocyanidin + 2-Oxoglutarate + Oxygen <=> Taxifolin + Succinate + CO2 + H2O (R05723, EC 1.14.20.4). Catalysed by anthocyanidin synthase: 125841259.
  Leucocyanidin <=> (+)-Catechin. Leucocyanidin + NADPH + H+ <=> (+)-Catechin + NADP+ + H2O (R06532, EC 1.17.1.3). Catalysed by leucoanthocyanidin reductase: 125868902.
  Cyanidin <=> Cyanidin 3-O-glucoside. Cyanidin + UDP-glucose <=> Cyanidin 3-O-glucoside + UDP (R06535, EC 2.4.1.115). Catalysed by anthocyanidin 3-O-glucosyltransferase: 125865949.
  (-)-Epigallocatechin <=> Delphinidin. (-)-Epigallocatechin + 2 NADP+ <=> Delphinidin + 2 NADPH + H+ (R06543, EC 1.3.1.77). Catalysed by anthocyanidin reductase: 125860515.
  Delphinidin <=> Leucodelphinidin. Delphinidin + Succinate + CO2 + 2 H2O <=> Leucodelphinidin + 2-Oxoglutarate + Oxygen + H+ (R05037, EC 1.14.20.4). Catalysed by anthocyanidin synthase: 125841259.
  Leucodelphinidin <=> Dihydromyricetin. Leucodelphinidin + NADP+ <=> Dihydromyricetin + NADPH + H+ (R05038, EC 1.1.1.219). Catalysed by bifunctional dihydroflavonol 4-reductase/flavanone 4-reductase: 125846336.
  Leucodelphinidin <=> (+)-Gallocatechin. Leucodelphinidin + NADPH + H+ <=> (+)-Gallocatechin + NADP+ + H2O (R06533, EC 1.17.1.3). Catalysed by leucoanthocyanidin reductase: 125868902.
  Delphinidin <=> Delphinidin 3-O-glucoside. Delphinidin + UDP-glucose <=> Delphinidin 3-O-glucoside + UDP (R06536, EC 2.4.1.115). Catalysed by anthocyanidin 3-O-glucosyltransferase: 125865949.
  Nicotine <=> Nornicotine (R06738). Catalysed by nicotine N-demethylase: 125857188, 125870238.
  Lathosterol <=> 7-Dehydrocholesterol. Lathosterol + 2 Ferrocytochrome b5 + Oxygen + 2 H+ <=> 7-Dehydrocholesterol + 2 Ferricytochrome b5 + 2 H2O (R07215, EC 1.14.19.20). Catalysed by Delta7-sterol 5-desaturase: 125846856, 125846865, 125848547.
  1,7-Dimethylxanthine <=> 1,7-Dimethyluric acid. 1,7-Dimethylxanthine + Oxygen + H2O <=> 1,7-Dimethyluric acid + Hydrogen peroxide (R07977, EC 1.17.3.2). Catalysed by xanthine dehydrogenase/oxidase: 125845232.
  (+)-Borneol <=> (+)-Camphor. (+)-Borneol + NAD+ <=> (+)-Camphor + NADH + H+ (R02944, EC 1.1.1.198). Catalysed by (+)-borneol dehydrogenase: 125860321.
  Primary fluorescent chlorophyll catabolite <=> Red chlorophyll catabolite. Primary fluorescent chlorophyll catabolite + 2 Oxidized ferredoxin <=> Red chlorophyll catabolite + 2 Reduced ferredoxin + 2 H+ (R09032, EC 1.3.7.12). Catalysed by red chlorophyll catabolite reductase: 125859094, 125859986.
  Long-chain aldehyde <=> Alkane. Long-chain aldehyde <=> Alkane + CO (R09466, EC 4.1.99.5). Catalysed by aldehyde decarbonylase: 125841317, 125850360, 125858304, 125865565, 125866579, 125873065, 125875020, 125875057, 125876044.
  (2E,6E)-Farnesol <=> trans,trans-Farnesyl phosphate. (2E,6E)-Farnesol + CTP <=> trans,trans-Farnesyl phosphate + CDP (R09849, EC 2.7.1.216). Catalysed by farnesol kinase: 125871255.
  (+)-Secoisolariciresinol <=> (-)-Lariciresinol. (+)-Secoisolariciresinol + NADP+ <=> (-)-Lariciresinol + NADPH + H+ (R10228, EC 1.23.1.4). Catalysed by pinoresinol/lariciresinol reductase: 125873254, 125874732.
  (-)-Lariciresinol <=> (-)-Pinoresinol. (-)-Lariciresinol + NADP+ <=> (-)-Pinoresinol + NADPH + H+ (R10227, EC 1.23.1.3). Catalysed by pinoresinol/lariciresinol reductase: 125873254, 125874732.
  Copal-8-ol diphosphate <=> cis-Abienol. Copal-8-ol diphosphate <=> cis-Abienol + Diphosphate (R10276, EC 4.2.3.140). Catalysed by cis-abienol synthase: 125851100.
  (2E,6E)-Farnesol <=> 2-trans,6-trans-Farnesal. (2E,6E)-Farnesol + NAD+ <=> 2-trans,6-trans-Farnesal + NADH + H+ (R10412, EC 1.1.1.354). Catalysed by NAD+-dependent farnesol dehydrogenase: 125861995.
  Very-long-chain (3R)-3-hydroxyacyl-CoA <=> Very-long-chain 3-oxoacyl-CoA. Very-long-chain (3R)-3-hydroxyacyl-CoA + NADP+ <=> Very-long-chain 3-oxoacyl-CoA + NADPH + H+ (R10826, EC 1.1.1.330). Catalysed by 17beta-estradiol 17-dehydrogenase / very-long-chain 3-oxoacyl-CoA reductase: 125847829, 125866751.
  Very-long-chain (3R)-3-hydroxyacyl-CoA <=> Very-long-chain trans-2,3-dehydroacyl-CoA. Very-long-chain (3R)-3-hydroxyacyl-CoA <=> Very-long-chain trans-2,3-dehydroacyl-CoA + H2O (R10827, EC 4.2.1.134). Catalysed by very-long-chain (3R)-3-hydroxyacyl-CoA dehydratase: 125844053, 125856936.
  Very-long-chain trans-2,3-dehydroacyl-CoA <=> Very-long-chain acyl-CoA. Very-long-chain acyl-CoA + NADP+ <=> Very-long-chain trans-2,3-dehydroacyl-CoA + NADPH + H+ (R10828, EC 1.3.1.93). Catalysed by very-long-chain enoyl-CoA reductase: 125867929.
  Bacteriochlorophyll a <=> Geranylgeranyl bacteriochlorophyllide a. Bacteriochlorophyll a + 3 NADP+ <=> Geranylgeranyl bacteriochlorophyllide a + 3 NADPH + 3 H+ (R11226, EC 1.3.1.111). Catalysed by geranylgeranyl diphosphate/geranylgeranyl-bacteriochlorophyllide a reductase: 125853391, 125857621.
  Dihydro-4-coumaroyl-CoA <=> Phloretin. Dihydro-4-coumaroyl-CoA + 3 Malonyl-CoA <=> Phloretin + 4 CoA + 3 CO2 (R12117, EC 2.3.1.74). Catalysed by chalcone synthase: 125851952, 125852448, 125861920, 125861921, 125861922, 125870906.
  9-Hydroxy-12-oxo-10(E),15(Z)-octadecadienoic acid <=> 9-Hydroxy-12-oxo-15(Z)-octadecenoic acid. 9-Hydroxy-12-oxo-10(E),15(Z)-octadecadienoic acid + NADPH + H+ <=> 9-Hydroxy-12-oxo-15(Z)-octadecenoic acid + NADP+ (R12141, EC 1.3.1.-). Catalysed by chloroplastic oxoene reductase: 125870571, 125870584, 125870775, 125871359.
  Phenyllactate <=> Phenyllactylglucose. Phenyllactate + UDP-glucose <=> Phenyllactylglucose + UDP (R12916, EC 2.4.1.399). Catalysed by phenyllactate glucosyltransferase: 125842354.
  Phenyllactylglucose + Tropine <=> Littorine. Tropine + Phenyllactylglucose <=> Littorine + D-Glucose (R08432, EC 2.4.1.400). Catalysed by littorine synthase: 125867908.
  4-(1-Methyl-2-pyrrolidinyl)-3-oxobutanoate <=> Tropinone. 4-(1-Methyl-2-pyrrolidinyl)-3-oxobutanoate + [Reduced NADPH---hemoprotein reductase] + Oxygen <=> Ecgonone + [Oxidized NADPH---hemoprotein reductase] + 2 H2O (R13546, EC 1.14.14.194). Catalysed by ecgonone synthase: 125864932, 125865406.
  Links (11R)-Carlactonoic acid and (11R)-Methyl carlactonoate. (11R)-Carlactonoic acid + S-Adenosyl-L-methionine <=> (11R)-Methyl carlactonoate + S-Adenosyl-L-homocysteine (R13561, EC 2.1.1.-). Catalysed by carlactonoate methyltransferase: 125849549.
  Links (11R)-Methyl carlactonoate and (11R)-Hydroxymethyl carlactonoate. (11R)-Methyl carlactonoate + 2-Oxoglutarate + Oxygen <=> (11R)-Hydroxymethyl carlactonoate + Succinate + CO2 (R13562, EC 1.14.11.-). Catalysed by methylcarlactonoate oxidoreductase: 125852746.
  UDP-glucose <=> D-Glucose 1-phosphate. UDP-glucose + H2O <=> UMP + D-Glucose 1-phosphate (R00287, EC 3.6.1.9). Catalysed by ectonucleotide pyrophosphatase/phosphodiesterase family member 1/3: 125876683.
  UDP-glucose <=> D-Glucose 1-phosphate. UTP + D-Glucose 1-phosphate <=> Diphosphate + UDP-glucose (R00289, EC 2.7.7.64, 2.7.7.9). Catalysed by UTP--glucose-1-phosphate uridylyltransferase: 125843776, 125867337, 125869075; UDP-sugar pyrophosphorylase: 125849909.
  UDP-glucose <=> Amylose. UDP-glucose + Amylose <=> UDP + Amylose (R00292, EC 2.4.1.242). Catalysed by granule-bound starch synthase: 125841269.
  D-Fructose <=> D-Fructose 6-phosphate. ATP + D-Fructose <=> ADP + D-Fructose 6-phosphate (R00760, EC 2.7.1.1, 2.7.1.4). Catalysed by hexokinase: 125845168, 125846356, 125855434, 125859336, 125861759, 125874793; fructokinase: 125844772, 125847788, 125861014, 125864453, 125874100.
  UDP-glucose <=> Sucrose 6'-phosphate. UDP-glucose + D-Fructose 6-phosphate <=> UDP + Sucrose 6'-phosphate (R00766, EC 2.4.1.14). Catalysed by sucrose-phosphate synthase: 125845570, 125870373, 125878036, 125878275.
  Sucrose 6'-phosphate <=> Sucrose. Sucrose 6'-phosphate + H2O <=> Sucrose + Orthophosphate (R00805, EC 3.1.3.24). Catalysed by sucrose-6-phosphatase: 125852589, 125864937.
  Sucrose <=> D-Fructose. Sucrose + H2O <=> D-Fructose + D-Glucose (R00801, EC 3.2.1.20, 3.2.1.26). Catalysed by alpha-glucosidase: 125848736, 125857012; beta-fructofuranosidase: 125859703, 125860947, 125864430, 125865037, 125865714, 125865809, 125870832, 125871772, 125874545, 125874552, 125878470; beta-fructofuranosidase: 125843276, 125843549, 125844054, 125845274, 125852190, 125854431, 125866941, 125872649.
  Sucrose <=> UDP-glucose. UDP-glucose + D-Fructose <=> UDP + Sucrose (R00806, EC 2.4.1.13). Catalysed by sucrose synthase: 125846239, 125852920, 125860306, 125861222, 125875563, 125876400.
  UDP-glucose <=> alpha,alpha'-Trehalose 6-phosphate. UDP-glucose + alpha-D-Glucose 6-phosphate <=> UDP + alpha,alpha'-Trehalose 6-phosphate (R02737, EC 2.4.1.15). Catalysed by trehalose 6-phosphate synthase/phosphatase: 125848718, 125849371, 125855552, 125866226, 125867050, 125868345, 125875715, 125876002, 125877199, 125878235.
  alpha,alpha'-Trehalose 6-phosphate <=> alpha,alpha-Trehalose. alpha,alpha'-Trehalose 6-phosphate + H2O <=> alpha,alpha-Trehalose + Orthophosphate (R02778, EC 3.1.3.12). Catalysed by trehalose 6-phosphate phosphatase: 125851672, 125854584, 125855167, 125855231, 125858199, 125859688, 125869320, 125878449; trehalose 6-phosphate synthase/phosphatase: 125848718, 125849371, 125855552, 125866226, 125867050, 125868345, 125875715, 125876002, 125877199, 125878235.
  Links UDP-glucose and UDP-6-sulfoquinovose. UDP-glucose + Sulfite <=> UDP-6-sulfoquinovose + H2O (R05775, EC 3.13.1.1). Catalysed by UDP-sulfoquinovose synthase: 125878537.
  (S)-3-Methyl-2-oxopentanoic acid + Enzyme N6-(lipoyl)lysine <=> [Dihydrolipoyllysine-residue (2-methylpropanoyl)transferase] S-(2-methylbutanoyl)dihydrolipoyllysine + CO2 (R04225, EC 1.2.4.4). Catalysed by 2-oxoisovalerate dehydrogenase E1 component subunit alpha: 125856315, 125861829, 125862899, 125867094, 125874074, 125875132; 2-oxoisovalerate dehydrogenase E1 component subunit beta: 125870987.
  4-(1-Methyl-2-pyrrolidinyl)-3-oxobutanoate <=> Tropinone (R06733). Catalysed by ecgonone synthase: 125864932, 125865406.
  Prephytoene diphosphate <=> all-trans-Phytoene + Diphosphate (R07270, EC 2.5.1.32). Catalysed by 15-cis-phytoene synthase: 125847726, 125858998, 125860211.
  Episterol + 2 Ferrocytochrome b5 + Oxygen + 2 H+ <=> 5,7,24(28)-Ergostatrienol + 2 Ferricytochrome b5 + 2 H2O (R07505). Catalysed by Delta7-sterol 5-desaturase: 125846856, 125846865, 125848547.
  Enzyme N6-(dihydrolipoyl)lysine + NAD+ <=> Enzyme N6-(lipoyl)lysine + NADH + H+ (R07618, EC 1.8.1.4). Catalysed by dihydrolipoyl dehydrogenase: 125851148, 125863255, 125866627, 125869160.

Other genes on the map:
  125869541: pyruvate, phosphate dikinase, chloroplastic isoform X1 [K01006; EC 2.7.9.1]
  125848903: pyruvate decarboxylase 1 [K01568; EC 4.1.1.1]
  125851555: pyruvate decarboxylase 1-like [K01568; EC 4.1.1.1]
  125855403: pyruvate decarboxylase 1 [K01568; EC 4.1.1.1]
  125865946: pyruvate decarboxylase 1-like [K01568; EC 4.1.1.1]
  125871164: pyruvate decarboxylase 1-like [K01568; EC 4.1.1.1]
  125872298: pyruvate decarboxylase 2 [K01568; EC 4.1.1.1]
  125844115: N-carbamoylputrescine amidase [K12251; EC 3.5.1.53]
  125863176: PHYB activation tagged suppressor 1 [K15639; EC 1.14.-.-]
  125863224: PHYB activation tagged suppressor 1 [K15639; EC 1.14.-.-]
  125874395: PHYB activation tagged suppressor 1 [K15639; EC 1.14.-.-]
  125878533: carlactone C-19 oxidase [K20771; EC 1.14.-.-]
  125850894: gamma-glutamyl peptidase 5-like [K22314; EC 3.4.19.16]
  125877659: gamma-glutamyl peptidase 3-like [K22314; EC 3.4.19.16]

The pathway described above: Biosynthesis of secondary metabolites - Solanum stenotomum
KEGG pathway sstn01110

Modules complete in this genome:
  Lysine biosynthesis, DAP aminotransferase pathway, aspartate => lysine (M00527)
  Tocopherol/tocotorienol biosynthesis, homogentisate + phytyl/geranylgeranyl-PP => tocopherol/tocotorienol (M00112)
  Jasmonic acid biosynthesis (M00113)
  Valine/isoleucine biosynthesis, pyruvate => valine / 2-oxobutanoate => isoleucine (M00019)
  Cysteine biosynthesis, serine => cysteine (M00021)
  Shikimate pathway, phosphoenolpyruvate + erythrose-4P => chorismate (M00022)
  Tryptophan biosynthesis, chorismate => tryptophan (M00023)
  Riboflavin biosynthesis, plants and bacteria, GTP => riboflavin/FMN/FAD (M00125)
  Ethylene biosynthesis, methionine => ethylene (M00368)
  C10-C20 isoprenoid biosynthesis, bacteria (M00364)
  C10-C20 isoprenoid biosynthesis, plants (M00366)
  Histidine biosynthesis, PRPP => histidine (M00026)
  Tyrosine biosynthesis, chorismate => arogenate => tyrosine (M00040)
  Flavanone biosynthesis, phenylalanine => naringenin (M00137)
  Monolignol biosynthesis, phenylalanine/tyrosine => monolignol (M00039)
  Castasterone biosynthesis, plants, campesterol => castasterone (M00371)
  Glyoxylate cycle (M00012)
  Abscisic acid biosynthesis, plants, 9'-cis-neoxanthin/9-cis-violaxanthin => abscisic acid (M00372)
  Ascorbate biosynthesis, plants, fructose-6P => ascorbate (M00114)
  Threonine biosynthesis, aspartate => homoserine => threonine (M00018)
  Heme biosynthesis, plants and bacteria, glutamate => heme (M00121)
  C5 isoprenoid biosynthesis, mevalonate pathway (M00095)
  C5 isoprenoid biosynthesis, non-mevalonate pathway (M00096)
  Lycopene biosynthesis, geranylgeranyl-PP => lycopene (M00097)
  Photorespiration (M00532)
  Leucine biosynthesis, 2-oxoisovalerate => 2-oxoisocaproate (M00432)
  Phenylalanine biosynthesis, chorismate => arogenate => phenylalanine (M00910)
  Gibberellin A12 biosynthesis, plants, GAPP => GA12 (M00927)
  Phytosterol biosynthesis, squalene 2,3-epoxide => campesterol/sitosterol (M00917)
  Phylloquinone biosynthesis, chorismate (+ phytyl-PP) => phylloquinol (M00932)
  Plastoquinone biosynthesis, homogentisate + solanesyl-PP => plastoquinol (M00933)
  Melatonin biosynthesis, plants, tryptophan => serotonin => melatonin (M00936)
  Gibberellin A4/A1 biosynthesis, plants, GA12/GA53 => GA4/GA1 (M00928)
  Lutein biosynthesis, plants, lycopene => lutein (M01040)
  Xanthophyll cycle (M01046)
  Zeaxanthin biosynthesis, lycopene => beta-carotene => zeaxanthin (M01045)

Related pathways:
  Glycolysis / Gluconeogenesis; Citrate cycle (TCA cycle); Pentose phosphate pathway; Ascorbate and aldarate metabolism; Cutin, suberine and wax biosynthesis; Steroid biosynthesis; Ubiquinone and other terpenoid-quinone biosynthesis; Arginine biosynthesis; Purine metabolism; Caffeine metabolism; Alanine, aspartate and glutamate metabolism; Glycine, serine and threonine metabolism; Monobactam biosynthesis; Cysteine and methionine metabolism; Valine, leucine and isoleucine degradation; Valine, leucine and isoleucine biosynthesis; Lysine biosynthesis; Histidine metabolism; Tryptophan metabolism; Phenylalanine, tyrosine and tryptophan biosynthesis; Phosphonate and phosphinate metabolism; Cyanoamino acid metabolism; Starch and sucrose metabolism; Glycerolipid metabolism; Glycerophospholipid metabolism; alpha-Linolenic acid metabolism; Glyoxylate and dicarboxylate metabolism; Butanoate metabolism; Riboflavin metabolism; Pantothenate and CoA biosynthesis; Porphyrin metabolism; Terpenoid backbone biosynthesis; Indole alkaloid biosynthesis; Monoterpenoid biosynthesis; Diterpenoid biosynthesis; Brassinosteroid biosynthesis; Carotenoid biosynthesis; Zeatin biosynthesis; Sesquiterpenoid and triterpenoid biosynthesis; Phenylpropanoid biosynthesis; Flavonoid biosynthesis; Anthocyanin biosynthesis; Isoflavonoid biosynthesis; Flavone and flavonol biosynthesis; Stilbenoid, diarylheptanoid and gingerol biosynthesis; Isoquinoline alkaloid biosynthesis; Tropane, piperidine and pyridine alkaloid biosynthesis; Betalain biosynthesis; Glucosinolate biosynthesis; Biosynthesis of various alkaloids; Biosynthesis of various plant secondary metabolites
